# De Novo Triacylglycerol Biosynthesis TG(20:0/22:5(7Z,10Z,13Z,16Z,19Z)/16:1(9Z)) (SMP0153013)

Organism: Bos taurus
Category: Metabolite Pathway / Metabolic
Propagated by homology from SMP0019436

## Summary
A triglyceride (TG, triacylglycerol, TAG, or triacylglyceride) is an ester derived from glycerol and three fatty acids. Triglycerides are the main constituents of body fat in humans and other animals, as well as vegetable fat. They are also present in the blood to enable the bidirectional transference of adipose fat and blood glucose from the liver, and are a major component of human skin oils. (Wikipedia) De novo biosynthesis of triglycerides is also known as the phosphatidic acid pathway, and it is mainly associated with the liver and adipose tissue. All membrane-localized enzymes are coloured dark green in the image. First, dihydroxyacetone phosphate (or glycerone phosphate) from glycolysis is used by the cytosolic enzyme glycerol-3-phosphate dehydrogenase [NAD(+)] to synthesize sn-glycerol 3-phosphate. Second, the mitochondrial outer membrane enzyme glycerol-3-phosphate acyltransferase esterifies an acyl-group to the sn-1 position of sn-glycerol 3-phosphate to form 1-acyl-sn-glycerol 3-phosphate (lysophosphatidic acid or LPA). The next three steps are localized to the endoplasmic reticulum membrane. The enzyme 1-acyl-sn-glycerol-3-phosphate acyltransferase converts LPA into phosphatidic acid (1,2-diacyl-sn-glycerol 3-phosphate) by esterifying an acyl-group to the sn-2 position of the glycerol backbone. Next, magnesium-dependent phosphatidate phosphatase catalyzes the conversion of phosphatidic acid into diacylglycerol. Last, the enzyme diacylglycerol O-acyltransferase synthesizes triacylglycerol from diacylglycerol and a fatty acyl-CoA.

## Proteins
Glycerol-3-phosphate dehydrogenase [NAD(+)], cytoplasmic (GPD1, Q5EA88)

## Metabolites
Clupanodonoyl-CoA; Coenzyme A; DG(20:0/22:5(7Z,10Z,13Z,16Z,19Z)/0:0); Dihydroxyacetone phosphate; Eicosanoyl-CoA; Glycerol 3-phosphate; Hydrogen Ion; LysoPA(20:0/0:0); NAD; NADH; PA(20:0/22:5(7Z,10Z,13Z,16Z,19Z)); Palmitoleyl-CoA; Phosphate; TG(20:0/22:5(7Z,10Z,13Z,16Z,19Z)/16:1(9Z)); Water

## Reactions among these elements
1. Dihydroxyacetone phosphate + NADH => Glycerol 3-phosphate + NAD; catalyst: Glycerol-3-phosphate dehydrogenase [NAD(+)], cytoplasmic (GPD1)
2. Eicosanoyl-CoA + Glycerol 3-phosphate => Coenzyme A + LysoPA(20:0/0:0); catalyst: Glycerol-3-phosphate acyltransferase (GNPAT)
3. LysoPA(20:0/0:0) + Clupanodonoyl-CoA => Coenzyme A + PA(20:0/22:5(7Z,10Z,13Z,16Z,19Z)); catalyst: 1-Acyl-sn-glycerol-3-phosphate acyltransferase (AGPAT1)
4. PA(20:0/22:5(7Z,10Z,13Z,16Z,19Z)) + Water => DG(20:0/22:5(7Z,10Z,13Z,16Z,19Z)/0:0) + Phosphate; catalyst: Phosphatidate phosphatase
5. DG(20:0/22:5(7Z,10Z,13Z,16Z,19Z)/0:0) + Palmitoleyl-CoA => TG(20:0/22:5(7Z,10Z,13Z,16Z,19Z)/16:1(9Z)) + Coenzyme A; catalyst: Diacylglycerol O-acyltransferase

## References
PMID 16305752, PMID 16276094, PMID 11860120, PMID 19393038, PMID 11827942, PMID 12077321